AGORA2 Bacillus cereus 03BB108: Glycolysis/gluconeogenesis
Organism: Bacillus cereus 03BB108
35 reactions and 80 genes.

reaction | equation | compartment | EC | gene rule | PMID
6PHBG: 6-phospho-beta-glucosidase | Water + Salicin 6-phosphate => 2-(Hydroxymethyl)phenol + D-Glucose 6-phosphate | cytosol | 3.2.1.86 | AK40_RS00725 or AK40_RS23070 or WP_001996071.1 or WP_000145757.1 | -
G6PI: alpha-D-Glucose 6-phosphate ketol-isomerase | D-Glucose 6-phosphate <=> beta-D-glucose 6-phosphate | cytosol | 5.3.1.9 | WP_000103658.1 or AK40_RS21575 | -
G6PI3: beta-D-Glucose 6-phosphate ketol-isomerase | beta-D-glucose 6-phosphate <=> D-Fructose 6-phosphate | cytosol | 5.3.1.9 | AK40_RS21575 or WP_000103658.1 | -
PFK: Phosphofructokinase | ATP + D-Fructose 6-phosphate => ADP + D-Fructose 1,6-bisphosphate + proton | cytosol | 2.7.1.11 | AK40_RS19900 or (WP_000148225.1 or AK40_RS24725 or AK40_RS24730) | -
FBA: Fructose-Bisphosphate Aldolase | D-Fructose 1,6-bisphosphate <=> Dihydroxyacetone phosphate + Glyceraldehyde 3-phosphate | cytosol | 4.1.2.13 | AK40_RS23750 | -
TPI: Triose-Phosphate Isomerase | Dihydroxyacetone phosphate <=> Glyceraldehyde 3-phosphate | cytosol | 5.3.1.1 | AK40_RS22715 | -
D_GLY3PRi: glyceraldehyde-3-phosphate dehydrogenase (NADP+) irreversible | Glyceraldehyde 3-phosphate + Water + Nicotinamide adenine dinucleotide phosphate => 3-Phospho-D-glycerate + 2 proton + Nicotinamide adenine dinucleotide phosphate - reduced | cytosol | - | AK40_RS29010 | -
PGK: Phosphoglycerate Kinase | 3-Phospho-D-glycerate + ATP <=> 3-Phospho-D-glyceroyl phosphate + ADP | cytosol | 2.7.2.3 | (WP_001036338.1 or AK40_RS22720) or (AK40_RS17645 or WP_000115773.1) | -
DPGM: Diphosphoglyceromutase | 3-Phospho-D-glyceroyl phosphate <=> 2,3-bisphosphonato-D-glycerate(5-) + proton | cytosol | 5.4.2.4 | WP_001104191.1 or AK40_RS18175 | -
GAPD: Glyceraldehyde-3-Phosphate Dehydrogenase | Glyceraldehyde 3-phosphate + Nicotinamide adenine dinucleotide + hydrogenphosphate <=> 3-Phospho-D-glyceroyl phosphate + proton + Nicotinamide adenine dinucleotide - reduced | cytosol | 1.2.1.12, 1.2.1.59 | AK40_RS22725 | -
GAPD_NADP: D-Glyceraldehyde-3-phosphate:NADP+ oxidoreductase(phosphorylating) | Glyceraldehyde 3-phosphate + Nicotinamide adenine dinucleotide phosphate + hydrogenphosphate <=> 3-Phospho-D-glyceroyl phosphate + proton + Nicotinamide adenine dinucleotide phosphate - reduced | cytosol | 1.2.1.13, 1.2.1.59 | AK40_RS19815 or AK40_RS26510 | -
PGM: Phosphoglycerate Mutase | D-Glycerate 2-phosphate <=> 3-Phospho-D-glycerate | cytosol | 5.4.2.1, 5.4.2.11, 5.4.2.12 | (WP_000703113.1 or WP_000721032.1 or WP_001099558.1 or WP_001166473.1 or AK40_RS09330 or WP_002003395.1 or AK40_RS10315 or WP_000797126.1 or WP_001994835.1) or (AK40_RS22710 or WP_001231156.1) | -
FBP: Fructose-Bisphosphatase | D-Fructose 1,6-bisphosphate + Water => D-Fructose 6-phosphate + hydrogenphosphate | cytosol | 3.1.3.11 | (AK40_RS21875 or AK40_RS23740) or WP_000861812.1 | -
PGI: Glucose-6-Phosphate Isomerase | D-Glucose 6-phosphate <=> D-Fructose 6-phosphate | cytosol | 5.3.1.9 | WP_000103658.1 or AK40_RS21575 | -
6PHBG2: Salicin 6 phosphate glucohydrolase | Water + Salicin 6-phosphate => 2-(Hydroxymethyl)phenol + beta-D-glucose 6-phosphate | cytosol | 3.2.1.86 | (WP_000145757.1 or AK40_RS23070 or WP_001996071.1 or AK40_RS00725) or (WP_000145757.1 or AK40_RS23070 or WP_001996071.1 or AK40_RS00725) | -
AB6PGH: Arbutin 6-phosphate glucohydrolase | Arbutin 6-phosphate + Water => D-Glucose 6-phosphate + Hydroquinone | cytosol | 3.2.1.86 | WP_000145757.1 or AK40_RS00725 or AK40_RS23070 or WP_001996071.1 | -
AB6PGH2: Arbutin 6-phosphate glucohydrolase | Arbutin 6-phosphate + Water => beta-D-glucose 6-phosphate + Hydroquinone | cytosol | 3.2.1.86 | (WP_000145757.1 or AK40_RS00725 or AK40_RS23070 or WP_001996071.1) or (WP_000145757.1 or AK40_RS00725 or WP_001996071.1 or AK40_RS23070) | -
ALCD2x: alcohol dehydrogenase (ethanol) | Ethanol + Nicotinamide adenine dinucleotide <=> Acetaldehyde + proton + Nicotinamide adenine dinucleotide - reduced | cytosol | 1.1.1.1, 1.1.1.71 | (WP_000645285.1 or WP_001995395.1 or WP_000546073.1 or WP_000644531.1 or AK40_RS10110 or AK40_RS18690 or AK40_RS08215) or (WP_000645285.1 or WP_000546073.1 or WP_001995395.1 or AK40_RS10110 or WP_000644531.1 or AK40_RS08215 or AK40_RS18690) | -
ALDD2x: Aldehyde Dehydrogenase (Acetaldehyde, NAD) | Acetaldehyde + Water + Nicotinamide adenine dinucleotide => Acetate + 2 proton + Nicotinamide adenine dinucleotide - reduced | cytosol | 1.2.1.3, 1.2.1.5 | WP_000080288.1 or AK40_RS14535 or WP_001995374.1 or AK40_RS31165 or WP_000116802.1 | -
ACS: Acetyl Coenzyme A Synthetase | Acetate + ATP + Coenzyme A => Acetyl-CoA + AMP + Diphosphate | cytosol | 6.2.1.1 | AK40_RS20270 | -
PDHbr: pyruvate dehydrogenase (dihydrolipoamide) reversible | S-Acetyldihydrolipoamide + Coenzyme A <=> Acetyl-CoA + dihydrolipoamide | cytosol | 2.3.1.12 | AK40_RS16645 or AK40_RS10680 | -
PDHc: pyruvate dehydrogenase (dihydrolipoamide dehydrogenase) | dihydrolipoamide + Nicotinamide adenine dinucleotide => proton + lipoamide + Nicotinamide adenine dinucleotide - reduced | cytosol | 1.8.1.4 | AK40_RS17640 or AK40_RS16640 or AK40_RS10675 | -
ALDD8x: aldehyde dehydrogenase D glyceraldehyde NAD | D-Glyceraldehyde + Water + Nicotinamide adenine dinucleotide => D-glycerate + 2 proton + Nicotinamide adenine dinucleotide - reduced | cytosol | - | AK40_RS31165 or WP_000116802.1 or WP_000080288.1 or AK40_RS14535 or WP_001995374.1 | -
BGLA1: 6-phospho-beta-glucosidase | 6-Phospho-beta-D-glucosyl-(1,4)-D-glucose + Water => D-Glucose 6-phosphate + D-glucose | cytosol | 3.2.1.86 | (WP_001996071.1 or AK40_RS23070 or AK40_RS00725 or WP_000145757.1) or (WP_000145757.1 or AK40_RS00725 or AK40_RS23070 or WP_001996071.1) | -
HEX1: Hexokinase (D-Glucose:ATP) | ATP + D-glucose => ADP + D-Glucose 6-phosphate + proton | cytosol | 2.7.1.1, 2.7.1.2 | WP_000391706.1 or AK40_RS18155 | -
ENO: Enolase | D-Glycerate 2-phosphate <=> Water + Phosphoenolpyruvate | cytosol | 4.2.1.11 | (AK40_RS22705 or WP_000103949.1) or (WP_000403282.1 or AK40_RS21275) | -
PYK: Pyruvate Kinase | ADP + proton + Phosphoenolpyruvate => ATP + Pyruvate | cytosol | 2.7.1.40 | AK40_RS13555 or WP_033681217.1 or AK40_RS19895 or WP_001232664.1 | -
LDH_L: L-Lactate Dehydrogenase | L-lactate + Nicotinamide adenine dinucleotide <=> proton + Nicotinamide adenine dinucleotide - reduced + Pyruvate | cytosol | 1.1.1.27 | (WP_000715326.1 or AK40_RS22085 or WP_001994538.1 or WP_000820659.1 or AK40_RS21370 or AK40_RS06480) or (WP_000820659.1 or AK40_RS06480 or AK40_RS21370 or WP_001994538.1 or WP_000715326.1 or AK40_RS22085) | -
PPS: phosphoenolpyruvate synthase | ATP + Water + Pyruvate => AMP + 2 proton + Phosphoenolpyruvate + hydrogenphosphate | cytosol | 2.7.9.2 | AK40_RS12240 or WP_000094191.1 | -
FRUK: fructose-1-phosphate kinase | ATP + D-Fructose 1-phosphate => ADP + D-Fructose 1,6-bisphosphate + proton | cytosol | 2.7.1.56 | (AK40_RS15350 or WP_000640848.1) and unknown gene | -
GLGC: glucose-1-phosphate adenylyltransferase | ATP + D-Glucose 1-phosphate + proton => ADP alpha-D-glucoside(2-) + Diphosphate | cytosol | 2.7.7.27 | AK40_RS21345 and (WP_001994498.1 or WP_000057610.1 or AK40_RS21350) | -
HEXb: ATPD-glucose 6-phosphotransferase | ATP + beta D-glucose => ADP + beta-D-glucose 6-phosphate + proton | cytosol | 2.7.1.1 | AK40_RS18155 or WP_000391706.1 | -
PEHL: 3-Phospho-D-erythronate hydro-lyase | 3-Phospho-D-erythronate <=> Water + Phosphoenol-4-deoxy-3-tetrulosonate | cytosol | - | WP_000403282.1 or AK40_RS21275 | -
PEPCK: Phosphoenolpyruvate Carboxykinase (GTP) | GTP + Oxaloacetate => Carbon dioxide + GDP + Phosphoenolpyruvate | cytosol | 4.1.1.32 | WP_000911731.1 or AK40_RS16130 | -
PFK_2: Phosphofructokinase | ATP + D-Tagatose 6-phosphate => ADP + proton + D-Tagatose 1,6-biphosphate | cytosol | 2.7.1.11 | ((WP_000640848.1 or AK40_RS15350) and unknown gene) or AK40_RS19900 or (WP_000148225.1 or AK40_RS24730 or AK40_RS24725) | -